Leptolyngbya_sp.O-77 (paromita98/RECONSTRUCTION-OF-GENOME-SCALE-METABOLIC-MODEL): ethanol degradation I
Organism: an organism or community that the file does not name
19 reactions and 3 genes.

- NAD + Ethanol ⇌ H+ + NADH + Acetaldehyde in the cytosol. Ethanol:NAD+ oxidoreductase (EC 1.1.1.1), encoded by NZ_AP017367_1_4647411_4644808. KEGG R00754; MetaNetX MNXR95725.
- NAD + CoA + Acetaldehyde ⇌ H+ + NADH + Acetyl-CoA in the cytosol. acetaldehyde:NAD+ oxidoreductase (CoA-acetylating) (EC 1.2.1.10), encoded by NZ_AP017367_1_4647429_4644823. KEGG R00228; MetaNetX MNXR95210.
- NAD + Glycerol ⇌ H+ + NADH + D-Glyceraldehyde in the cytosol. Glycerol:NAD+ oxidoreductase (EC 1.1.1.1), encoded by NZ_AP017367_1_4647411_4644808. KEGG R01036; MetaNetX MNXR95709.
- NAD + CoA + Butanal ⇌ H+ + NADH + Butyryl-CoA in the cytosol. butanal:NAD+ oxidoreductase (CoA-acylating) (EC 1.2.1.57), encoded by NZ_AP017367_1_4647429_4644829. KEGG R01172; MetaNetX MNXR96320.
- NAD + Retinol ⇌ H+ + NADH + Retinal in the cytosol. Retinol:NAD+ oxidoreductase (EC 1.1.1.1), encoded by NZ_AP017367_1_4647411_4644808. KEGG R02124; MetaNetX MNXR103439.
- H+ + NADH + Propanal ⇌ NAD + Optal in the cytosol. Propane-1,3-diol:NAD+ 1-oxidoreductase (EC 1.1.1.1), encoded by NZ_AP017367_1_4647411_4644808. KEGG R02377; MetaNetX MNXR95727.
- NAD + 2-phenylethanol ⇌ H+ + NADH + alpha-Tolualdehyde in the cytosol. Phenylethylalcohol:NAD+ oxidoreductase (EC 1.1.1.1), encoded by NZ_AP017367_1_4647411_4644808. KEGG R02611; MetaNetX MNXR95722.
- NAD + Tyrosol ⇌ H+ + NADH + 4-Hydroxyphenylacetaldehyde in the cytosol. 4-Hydroxyphenylethanol:NAD+ oxidoreductase (EC 1.1.1.1), encoded by NZ_AP017367_1_4647411_4644808. KEGG R04304; MetaNetX MNXR108795.
- NAD + 5beta-Cholestane-3alpha,7alpha,26-triol ⇌ H+ + NADH + 3alpha,7alpha-Dihydroxy-5beta-cholestan-26-al in the cytosol. rxn03282 (EC 1.1.1.1), encoded by NZ_AP017367_1_4647411_4644808. KEGG R04805; MetaNetX MNXR109129.
- NAD + 3,4-Dihydroxyphenylethyleneglycol ⇌ H+ + NADH + 3,4-Dihydroxymandelaldehyde in the cytosol. 3,4-Dihydroxyphenylethyleneglycol:NAD+ oxidoreductase (EC 1.1.1.1), encoded by NZ_AP017367_1_4647411_4644808. KEGG R04880; MetaNetX MNXR94833.
- NAD + Isoamyl alcohol ⇌ H+ + NADH + 3-Methylbutanal in the cytosol. 3-Methylbutanol:NAD(P) oxidoreductase (EC 1.1.1.1), encoded by NZ_AP017367_1_4647411_4644808. MetaNetX MNXR95720.
- NAD + 1-Naphthalenemethanol ⇌ H+ + NADH + 1-Naphthaldehyde in the cytosol. 1-hydroxymethylnaphthalene:NAD+ oxidoreductase (EC 1.1.1.1), encoded by NZ_AP017367_1_4647411_4644808. KEGG R06917; MetaNetX MNXR110642.
- NAD + (2-Naphthyl)methanol ⇌ H+ + NADH + 2-Naphthaldehyde in the cytosol. (2-naphthyl)methanol:NAD+ oxidoreductase (EC 1.1.1.1), encoded by NZ_AP017367_1_4647411_4644808. KEGG R06927; MetaNetX MNXR110652.
- H+ + NADH + Chloral hydrate → H2O + NAD + Trichloroethanol in the cytosol. Trichloroethanol:NAD+ oxidoreductase (EC 1.1.1.1), encoded by NZ_AP017367_1_4647411_4644808. KEGG R07105; MetaNetX MNXR110813.
- H+ + NADH + Aldophosphamide ⇌ NAD + Alcophosphamide in the cytosol. alcophosphamide:NAD+ oxidoreductase (EC 1.1.1.1), encoded by NZ_AP017367_1_4647411_4644808. KEGG R08281; MetaNetX MNXR111836.
- NAD + 2-Phenyl-1,3-propanediol monocarbamate ⇌ H+ + NADH + 3-Carbamoyl-2-phenylpropionaldehyde in the cytosol. 2-phenyl-1,3-propanediol monocarbamate:NAD+ oxidoreductase (EC 1.1.1.1), encoded by NZ_AP017367_1_4647411_4644808. KEGG R08306; MetaNetX MNXR111858.
- NAD + 4-Hydroxy-5-phenyltetrahydro-1,3-oxazin-2-one ⇌ H+ + NADH + 5-Phenyl-1,3-oxazinane-2,4-dione in the cytosol. 4-hydroxy-5-phenyltetrahydro-1,3-oxazin-2-one:NAD+ oxidoreductase (EC 1.1.1.1), encoded by NZ_AP017367_1_4647411_4644808. KEGG R08310; MetaNetX MNXR111862.
- NAD + trans-3-Chloro-2-propene-1-ol ⇌ H+ + NADH + 3-Chloroallyl aldehyde in the cytosol. trans-3-Chloro-2-propene-1-ol:NAD+ oxidoreductase (EC 1.1.1.1), encoded by NZ_AP017367_1_4647411_4644808. KEGG R05233; MetaNetX MNXR109409.
- NAD + cis-3-Chloro-2-propene-1-ol ⇌ H+ + NADH + cis-3-Chloroallyl aldehyde in the cytosol. cis-3-Chloro-2-propene-1-ol:NAD+ oxidoreductase (EC 1.1.1.1), encoded by NZ_AP017367_1_4647411_4644808. KEGG R05234; MetaNetX MNXR109410.